Vitamin B6 metabolism in Enterococcus saccharolyticus ATCC 43076
Subsystem of AGORA2 Enterococcus saccharolyticus ATCC 43076, a genome-scale metabolic model of Enterococcus saccharolyticus ATCC 43076, version 2.01. It holds 8 reactions and 11 genes.

- D-Erythrose 4-phosphate + H2O + NAD+ ⇌ 4-Phospho-D-erythronate + 2 H+ + NADH in the cytosol. Erythrose 4-phosphate dehydrogenase (EC 1.2.1.72), encoded by 1139996.4.1133.peg.
- 4-Phospho-D-erythronate + NAD+ ⇌ H+ + NADH + 2-Oxo-3-hydroxy-4-phosphobutanoate in the cytosol. Erythronate 4-phosphate (4per) dehydrogenase (EC 1.1.1.290), encoded by 1139996.4.1274_4.peg or 1139996.4.1318_4.peg or 1139996.4.244_4.peg or 1139996.4.2473_4.peg or 1139996.4.437_4.peg.
- L-glutamate + 2-Oxo-3-hydroxy-4-phosphobutanoate ⇌ 2-Oxoglutarate + O-Phospho-4-hydroxy-L-threonine in the cytosol. O-Phospho-4-hydroxy-L-threonine:2-oxoglutarate aminotransferase (EC 2.6.1.52), encoded by 1139996.4.2474.peg.
- H2O + O-Phospho-4-hydroxy-L-threonine → 4-Hydroxy-L-threonine + phosphate in the cytosol. 4-Hydroxy-L-threonine synthase (EC 4.2.3.1), encoded by WP_016174917.1 or I572_RS07425.
- Glyceraldehyde 3-phosphate + L-glutamine + D-ribulose 5-phosphate(2-) → L-glutamate + 3 H2O + H+ + phosphate + Pyridoxal 5-phosphate in the cytosol. Pyridoxine biosynthesis glutamine amidotransferase (EC 2.4.2.-), no gene assigned.
- ATP + Pyridoxamine → ADP + H+ + Pyridoxamine 5-phosphate in the cytosol. Pyridoxamine Kinase (EC 2.7.1.35), encoded by WP_016174643.1 or I572_RS06095.
- ATP + Pyridoxal → ADP + H+ + Pyridoxal 5-phosphate in the cytosol. Pyridoxal Kinase (EC 2.7.1.35), encoded by WP_016174643.1 or I572_RS06095.
- ATP + Pyridoxine → ADP + H+ + Pyridoxine 5-phosphate in the cytosol. Pyridoxine Kinase (EC 2.7.1.35), encoded by WP_016174643.1 or I572_RS06095.

Genes: WP_016174917.1, I572_RS07425, 1139996.4.1133.peg, 1139996.4.2474.peg, 1139996.4.1274_4.peg, 1139996.4.1318_4.peg, 1139996.4.244_4.peg, 1139996.4.2473_4.peg, 1139996.4.437_4.peg, WP_016174643.1, I572_RS06095